Exopolysaccharide biosynthesis - Shewanella putrefaciens 200
KEGG pathway shp00543
Organism: Shewanella putrefaciens 200 (Prokaryotes > Bacteria > other Gammaproteobacteria > Shewanella)
The steps and any description are KEGG's general ones. This genome's genes are matched to them by orthology.
Class: Metabolism > Glycan biosynthesis and metabolism

[Genes]
- Sput200_2685: undecaprenyl-phosphate alpha-N-acetylglucosaminyl 1-phosphatetransferase [K02851; EC 2.7.8.33, 2.7.8.35]
- Sput200_2684: undecaprenyl-phosphate alpha-N-acetylglucosaminyl 1-phosphatetransferase [K02851; EC 2.7.8.33, 2.7.8.35]
- Sput200_1857: serine O-acetyltransferase [K00640; EC 2.3.1.30]
